Glutamate metabolism in Klebsiella pneumoniae subsp pneumoniae KPNIH5
Subsystem of AGORA2 Klebsiella pneumoniae subsp pneumoniae KPNIH5, a genome-scale metabolic model of Klebsiella pneumoniae subsp pneumoniae KPNIH5, version 2.01. It holds 11 reactions and 16 genes.
Reactions are grouped by the subsystem they have in other AGORA2 strains.

reaction | equation | compartment | EC | gene rule | PMID
D-Glutamate hydro-lyase (cyclizing) | D-Glutamate <-> 5-Oxo-D-proline + H2O | cytoplasm | - | KPNIH5_RS14005 | -
glutamate racemase | D-Glutamate <-> L-glutamate | cytoplasm | 5.1.1.3 | 1087444.3.3103.peg | -
L-Alanine Transaminase | 2-Oxoglutarate + L-alanine <-> L-glutamate + Pyruvate | cytoplasm | 2.6.1.2 | 1087444.3.477.peg | -
ATP:L-glutamate 1-phosphotransferase | ATP + L-glutamate + H+ <-> ADP + L-Glutamyl 1-phosphate | cytoplasm | - | KPNIH5_RS19000 or WP_002916508.1 | -
Glutamine Synthetase | ATP + L-glutamate + Ammonium -> ADP + L-glutamine + H+ + phosphate | cytoplasm | 6.3.1.2 | 1087444.3.3021_18.peg | -
glutaminase | L-glutamine + H2O -> L-glutamate + Ammonium | cytoplasm | 1.4.1.13, 1.4.7.1, 3.5.1.2, 3.5.1.38, 4.3.3.6, 6.3.4.2, 6.3.5.2, 6.3.5.4, 6.3.5.5 | 1087444.3.2017.peg | -
Glutamate Decarboxylase | L-glutamate + H+ -> 4-Aminobutanoate + CO2 | cytoplasm | 4.1.1.15 | WP_002916576.1 | -
4-aminobutyrate transaminase | 4-Aminobutanoate + 2-Oxoglutarate -> L-glutamate + Succinic semialdehyde | cytoplasm | 2.6.1.19 | KPNIH5_RS20975 or KPNIH5_RS07345 | -
glutamate dehydrogenase (NADP) | L-glutamate + H2O + NADP+ <-> 2-Oxoglutarate + H+ + NADPH + Ammonium | cytoplasm | 1.4.1.4 | 1087444.3.3295_8.peg | -
L-Glutamate:NADP+ oxidoreductase (transaminating) | 2 L-glutamate + NADP+ <-> 2-Oxoglutarate + L-glutamine + H+ + NADPH | cytoplasm | 1.4.1.13 | (KPNIH5_RS09500 or KPNIH5_RS26510) and KPNIH5_RS26515 | -
glutamate synthase (NADH2) | 2-Oxoglutarate + L-glutamine + H+ + NADH -> 2 L-glutamate + NAD+ | cytoplasm | 1.4.1.13 | 1087444.3.233_1.peg or 1087444.3.234_2.peg | -